# Cardiolipin Biosynthesis CL(18:1(9Z)/16:1(9Z)/18:4(6Z,9Z,12Z,15Z)/22:6(4Z,7Z,10Z,13Z,16Z,19Z)) (SMP0291758)

Organism: Mus musculus
Category: Metabolite Pathway / Metabolic

## Summary
Cardiolipin (CL) is an important component of the inner mitochondrial membrane where it constitutes about 20% of the total lipid composition. It is essential for the optimal function of numerous enzymes that are involved in mitochondrial energy metabolism (Wikipedia). Cardiolipin biosynthesis occurs mainly in the mitochondria, but there also exists an alternative synthesis route for CDP-diacylglycerol that takes place in the endoplasmic reticulum. This second route may supplement this pathway. All membrane-localized enzymes are coloured dark green in the image. First, dihydroxyacetone phosphate (or glycerone phosphate) from glycolysis is used by the cytosolic enzyme glycerol-3-phosphate dehydrogenase [NAD(+)] to synthesize sn-glycerol 3-phosphate. Second, the mitochondrial outer membrane enzyme glycerol-3-phosphate acyltransferase esterifies an acyl-group to the sn-1 position of sn-glycerol 3-phosphate to form 1-acyl-sn-glycerol 3-phosphate (lysophosphatidic acid or LPA). Third, the enzyme 1-acyl-sn-glycerol-3-phosphate acyltransferase converts LPA into phosphatidic acid (PA or 1,2-diacyl-sn-glycerol 3-phosphate) by esterifying an acyl-group to the sn-2 position of the glycerol backbone. PA is then transferred to the inner mitochondrial membrane to continue cardiolipin synthesis. Fourth, magnesium-dependent phosphatidate cytidylyltransferase catalyzes the conversion of PA into CDP-diacylglycerol. Fifth, CDP-diacylglycerol--glycerol-3-phosphate 3-phosphatidyltransferase synthesizes phosphatidylglycerophosphate (PGP). Sixth, phosphatidylglycerophosphatase and protein-tyrosine phosphatase dephosphorylates PGP to form phosphatidylglycerol (PG). Last, cardiolipin synthase catalyzes the synthesis of cardiolipin by transferring a phosphatidyl group from a second CDP-diacylglycerol to PG. It requires a divalent metal cation cofactor.

## References
PMID 3027100, PMID 3755721, PMID 3015943, PMID 1721057, PMID 16682971, PMID 16141072